Cholesterol metabolism in Enterococcus faecalis RMC5
Subsystem of AGORA2 Enterococcus faecalis RMC5, a genome-scale metabolic model of Enterococcus faecalis RMC5, version 2.01. It holds 4 reactions and 5 genes.

1. Dimethylallyltranstransferase (DMATT), EC 2.5.1.1
   Dimethylallyl diphosphate + Isopentenyl diphosphate => Geranyl diphosphate + Diphosphate  (cytosol)
   Genes: unknown gene and WMI_RS07585 and unknown genes

2. Geranyltranstransferase (GRTT), EC 2.5.1.10
   Geranyl diphosphate + Isopentenyl diphosphate => Farnesyl diphosphate + Diphosphate  (cytosol)
   Genes: unknown genes and WMI_RS07585 and unknown gene

3. Farnesyltranstransferase (FRTT), EC 2.5.1.29
   Farnesyl diphosphate + Isopentenyl diphosphate => 2-trans,6-trans,10-trans-geranylgeranyl diphosphate(3-) + Diphosphate  (cytosol)
   Genes: (WMI_RS12270 or WMI_RS16700) or WMI_RS16695

4. Farnesyltranstransferase (Trans, Trans, Cis-Geranylgeranyl Diphosphate-Generating) (FT), EC 2.5.1.-
   Farnesyl diphosphate + Isopentenyl diphosphate => Diphosphate + trans,trans,cis-Geranylgeranyl diphosphate  (cytosol)
   Genes: WMI_RS13550